# Cardiolipin Biosynthesis CL(20:3(11Z,14Z,17Z)/20:4(5Z,8Z,11Z,14Z)/20:3(11Z,14Z,17Z)/18:4(6Z,9Z,12Z,15Z)) (SMP0250412)

Organism: Homo sapiens
Category: Metabolite Pathway / Metabolic

## Description
Cardiolipin (CL) is an important component of the inner mitochondrial membrane where it constitutes about 20% of the total lipid composition. It is essential for the optimal function of numerous enzymes that are involved in mitochondrial energy metabolism (Wikipedia). Cardiolipin biosynthesis occurs mainly in the mitochondria, but there also exists an alternative synthesis route for CDP-diacylglycerol that takes place in the endoplasmic reticulum. This second route may supplement this pathway. All membrane-localized enzymes are coloured dark green in the image. First, dihydroxyacetone phosphate (or glycerone phosphate) from glycolysis is used by the cytosolic enzyme glycerol-3-phosphate dehydrogenase [NAD(+)] to synthesize sn-glycerol 3-phosphate. Second, the mitochondrial outer membrane enzyme glycerol-3-phosphate acyltransferase esterifies an acyl-group to the sn-1 position of sn-glycerol 3-phosphate to form 1-acyl-sn-glycerol 3-phosphate (lysophosphatidic acid or LPA). Third, the enzyme 1-acyl-sn-glycerol-3-phosphate acyltransferase converts LPA into phosphatidic acid (PA or 1,2-diacyl-sn-glycerol 3-phosphate) by esterifying an acyl-group to the sn-2 position of the glycerol backbone. PA is then transferred to the inner mitochondrial membrane to continue cardiolipin synthesis. Fourth, magnesium-dependent phosphatidate cytidylyltransferase catalyzes the conversion of PA into CDP-diacylglycerol. Fifth, CDP-diacylglycerol--glycerol-3-phosphate 3-phosphatidyltransferase synthesizes phosphatidylglycerophosphate (PGP). Sixth, phosphatidylglycerophosphatase and protein-tyrosine phosphatase dephosphorylates PGP to form phosphatidylglycerol (PG). Last, cardiolipin synthase catalyzes the synthesis of cardiolipin by transferring a phosphatidyl group from a second CDP-diacylglycerol to PG. It requires a divalent metal cation cofactor.

## Proteins
Glycerol-3-phosphate dehydrogenase [NAD(+)], cytoplasmic (GPD1, P21695); 1-Acyl-sn-glycerol-3-phosphate acyltransferase epsilon (AGPAT5, Q9NUQ2); Phosphatidate cytidylyltransferase 2 (CDS2, O95674); CDP-diacylglycerol--glycerol-3-phosphate 3-phosphatidyltransferase, mitochondrial (PGS1, Q32NB8); Phosphatidylglycerophosphatase and protein-tyrosine phosphatase 1 (PTPMT1, Q8WUK0); Cardiolipin synthase (CRLS1, Q9UJA2); Glycerol-3-phosphate acyltransferase

## Genes in the diagram
GPAM

## Metabolites
Arachidonyl-CoA; Coenzyme A; Cytidine monophosphate; Cytidine triphosphate; Dihydroxyacetone phosphate; Eicosatrienoyl-CoA; Glycerol 3-phosphate; Hydrogen Ion; NAD; NADH; PG(16:0/16:0); Phosphate; Pyrophosphate; Water

## Reactions among these elements
1. Dihydroxyacetone phosphate + NADH => Glycerol 3-phosphate + NAD; catalyst: Glycerol-3-phosphate dehydrogenase [NAD(+)], cytoplasmic (GPD1)

## References
PMID 16678169, PMID 21173190, PMID 22409430, PMID 16460752, PMID 24549054, PMID 7772607, PMID 14702039, PMID 17974005